Cardiolipin Biosynthesis CL(18:2(9Z,12Z)/20:2(11Z,14Z)/18:2(9Z,12Z)/18:1(9Z)) (SMP0217993)

Organism: Homo sapiens
Category: Metabolite Pathway / Metabolic

Description
Cardiolipin (CL) is an important component of the inner mitochondrial membrane where it constitutes about 20% of the total lipid composition. It is essential for the optimal function of numerous enzymes that are involved in mitochondrial energy metabolism (Wikipedia). Cardiolipin biosynthesis occurs mainly in the mitochondria, but there also exists an alternative synthesis route for CDP-diacylglycerol that takes place in the endoplasmic reticulum. This second route may supplement this pathway. All membrane-localized enzymes are coloured dark green in the image. First, dihydroxyacetone phosphate (or glycerone phosphate) from glycolysis is used by the cytosolic enzyme glycerol-3-phosphate dehydrogenase [NAD(+)] to synthesize sn-glycerol 3-phosphate. Second, the mitochondrial outer membrane enzyme glycerol-3-phosphate acyltransferase esterifies an acyl-group to the sn-1 position of sn-glycerol 3-phosphate to form 1-acyl-sn-glycerol 3-phosphate (lysophosphatidic acid or LPA). Third, the enzyme 1-acyl-sn-glycerol-3-phosphate acyltransferase converts LPA into phosphatidic acid (PA or 1,2-diacyl-sn-glycerol 3-phosphate) by esterifying an acyl-group to the sn-2 position of the glycerol backbone. PA is then transferred to the inner mitochondrial membrane to continue cardiolipin synthesis. Fourth, magnesium-dependent phosphatidate cytidylyltransferase catalyzes the conversion of PA into CDP-diacylglycerol. Fifth, CDP-diacylglycerol--glycerol-3-phosphate 3-phosphatidyltransferase synthesizes phosphatidylglycerophosphate (PGP). Sixth, phosphatidylglycerophosphatase and protein-tyrosine phosphatase dephosphorylates PGP to form phosphatidylglycerol (PG). Last, cardiolipin synthase catalyzes the synthesis of cardiolipin by transferring a phosphatidyl group from a second CDP-diacylglycerol to PG. It requires a divalent metal cation cofactor.

References
PMID 16678169, PMID 21173190, PMID 22409430, PMID 16460752, PMID 24549054, PMID 7772607, PMID 14702039, PMID 17974005